A KEGG organism pathway
Organism: Bacillus amyloliquefaciens LFB112 (Prokaryotes > Bacteria > Bacilli > Bacillus)
Genes are placed on KEGG's reference pathway by orthology. The organism may not use every step.

Reactions:
- L-Tyrosine <=> 3-(4-Hydroxyphenyl)pyruvate. L-Tyrosine + 2-Oxoglutarate <=> 3-(4-Hydroxyphenyl)pyruvate + L-Glutamate (R00734, EC 2.6.1.1, 2.6.1.9). Catalysed by aspartate aminotransferase: U722_11215; histidinol-phosphate aminotransferase: U722_11345; aspartate aminotransferase: U722_04945.
- Prephenate => 3-(4-Hydroxyphenyl)pyruvate. Prephenate + NAD+ <=> 3-(4-Hydroxyphenyl)pyruvate + CO2 + NADH + H+ (R01728, EC 1.3.1.12). Catalysed by prephenate dehydrogenase: U722_11340.

Name of this pathway: Novobiocin biosynthesis - Bacillus amyloliquefaciens LFB112
KEGG pathway bamf00401
Class: Metabolism > Biosynthesis of other secondary metabolites
